A KEGG organism pathway
Organism: Rattus norvegicus (rat) (Eukaryotes > Animals > Mammals > Rodents) (part 10 of 15)
Genes are placed on KEGG's reference pathway by orthology. The organism may not use every step.

Further reactions:
* UMP <=> Uridine. dCTP + Uridine <=> dCDP + UMP (R02327). Catalysed by uridine kinase: Uck2, Uck1, Uckl1.
* UMP <=> Uridine. dUTP + Uridine <=> dUDP + UMP (R02332). Catalysed by uridine kinase: Uck2, Uck1, Uckl1.
* Riboflavin <=> FMN. FMN + H2O <=> Riboflavin + Orthophosphate (R00548, EC 3.1.3.2). Catalysed by tartrate-resistant acid phosphatase type 5: Acp5 (25732); low molecular weight phosphotyrosine protein phosphatase: 102549052, Acp1, Acp1l1, Acp1l2; lysosomal acid phosphatase: Acp2 (24162).
* FAD <=> FMN. FAD + H2O <=> AMP + FMN (R00160, EC 3.6.1.9). Catalysed by ectonucleotide pyrophosphatase/phosphodiesterase family member 1/3: Enpp3, Enpp1.
* Thiamin diphosphate <=> Thiamin monophosphate. Thiamin diphosphate + H2O <=> Thiamin monophosphate + Orthophosphate (R00615, EC 3.6.1.15). Catalysed by nucleoside-triphosphatase: Ntpcr.
* Thiamin diphosphate <=> Thiamin triphosphate. Thiamin triphosphate + H2O <=> Thiamin diphosphate + Orthophosphate (R00618, EC 3.6.1.28). Catalysed by thiamine-triphosphatase: Thtpa (305889).
* Thiamin diphosphate <=> Thiamin triphosphate. Thiamin diphosphate + ADP <=> Thiamin triphosphate + AMP (R11319, EC 2.7.4.3). Catalysed by adenylate kinase: Ak1, Ak2, Ak4, 301115, Ak8, Ak7, Ak5, Ak2-ps3.
* 1-Phosphatidyl-D-myo-inositol <=> Inositol 1-phosphate. 1-Phosphatidyl-D-myo-inositol + H2O <=> Inositol 1-phosphate + 1,2-Diacyl-sn-glycerol (R03332, EC 3.1.4.11). Catalysed by phosphatidylinositol phospholipase C, gamma-1: Plcg1; phosphatidylinositol phospholipase C, delta: Plcd4, Plcd1, Plcd3; phosphatidylinositol phospholipase C, beta: Plcb1, Plcb4, Plcb3, Plcb2; phosphatidylinositol phospholipase C, gamma-2: Plcg2; phosphatidylinositol phospholipase C, epsilon: Plce1; phosphatidylinositol phospholipase C, zeta: Plcz1; phosphatidylinositol phospholipase C, eta: Plch1, Plch2.
* Inositol 1-phosphate <=> myo-Inositol. Inositol 1-phosphate + H2O <=> myo-Inositol + Orthophosphate (R01185, EC 3.1.3.25). Catalysed by myo-inositol-1(or 4)-monophosphatase: Impa2, Impa1.
* myo-Inositol + CDP-diacylglycerol <=> 1-Phosphatidyl-D-myo-inositol. CDP-diacylglycerol + myo-Inositol <=> CMP + 1-Phosphatidyl-D-myo-inositol (R01802, EC 2.7.8.11). Catalysed by CDP-diacylglycerol--inositol 3-phosphatidyltransferase: Cdipt (192260).
* 1-Phosphatidyl-D-myo-inositol <=> 1-Phosphatidyl-1D-myo-inositol 3-phosphate. ATP + 1-Phosphatidyl-D-myo-inositol <=> ADP + 1-Phosphatidyl-1D-myo-inositol 3-phosphate (R03362, EC 2.7.1.137, 2.7.1.154). Catalysed by phosphatidylinositol 3-kinase: Pik3c3 (65052); phosphatidylinositol-4-phosphate 3-kinase: Pik3c2g (116720), Pik3c2b (289021), Pik3c2a (361632).
* 1-Phosphatidyl-D-myo-inositol <=> 1-Phosphatidyl-1D-myo-inositol 3-phosphate. 1-Phosphatidyl-1D-myo-inositol 3-phosphate + H2O <=> 1-Phosphatidyl-D-myo-inositol + Orthophosphate (R03363, EC 3.1.3.64, 3.1.3.67). Catalysed by myotubularin: Mtm1 (288762); phosphatidylinositol-3,4,5-trisphosphate 3-phosphatase and dual-specificity protein phosphatase PTEN: Pten (50557).
* 1-Phosphatidyl-D-myo-inositol <=> 1-Phosphatidyl-1D-myo-inositol 4-phosphate. 1-Phosphatidyl-1D-myo-inositol 4-phosphate + H2O <=> 1-Phosphatidyl-D-myo-inositol + Orthophosphate (R11680, EC 3.1.3.-). Catalysed by phosphatidylinositol 4-phosphatase: Sacm1l (116482); phosphatidylinositol 4-phosphatase: Inpp5f (309008).
* 1-Phosphatidyl-1D-myo-inositol 4-phosphate <=> 1-Phosphatidyl-D-myo-inositol 4,5-bisphosphate. 1-Phosphatidyl-D-myo-inositol 4,5-bisphosphate + H2O <=> 1-Phosphatidyl-1D-myo-inositol 4-phosphate + Orthophosphate (R04404, EC 3.1.3.36). Catalysed by inositol polyphosphate 5-phosphatase INPP5B/F: Ocrl (317576), Inpp5b (362590); inositol polyphosphate 5-phosphatase INPP5E: Inpp5e (114089); synaptojanin: Synj2 (84018), Synj1 (85238).
* 1-Phosphatidyl-1D-myo-inositol 4-phosphate <=> 1-Phosphatidyl-1D-myo-inositol 3,4-bisphosphate. ATP + 1-Phosphatidyl-1D-myo-inositol 4-phosphate <=> ADP + 1-Phosphatidyl-1D-myo-inositol 3,4-bisphosphate (R05795, EC 2.7.1.154). Catalysed by phosphatidylinositol-4-phosphate 3-kinase: Pik3c2g, Pik3c2b, Pik3c2a.
* 1-Phosphatidyl-1D-myo-inositol 3,4-bisphosphate <=> 1-Phosphatidyl-1D-myo-inositol 3-phosphate. 1-Phosphatidyl-1D-myo-inositol 3,4-bisphosphate + H2O <=> 1-Phosphatidyl-1D-myo-inositol 3-phosphate + Orthophosphate (R07299, EC 3.1.3.66). Catalysed by inositol polyphosphate-4-phosphatase: Inpp4b, Inpp4a.
* (GlcN)1 (Ino-P)1 <=> 6-(alpha-D-glucosaminyl)-1D-myo-inositol. G00144 + H2O <=> 6-(alpha-D-glucosaminyl)-1D-myo-inositol + Phosphatidate (R06623, EC 3.1.4.50). Catalysed by glycosylphosphatidylinositol phospholipase D: Gpld1 (291132).
* (GlcN)1 (Ino(acyl)-P)1 (Man)3 (EtN)1 (P)1 <=> (GlcN)1 (Ino(acyl)-P)1 (Man)4 (EtN)1 (P)1. Dolichyl phosphate D-mannose + G00149 <=> Dolichyl phosphate + G00140 (R07129, EC 2.4.1.-). Catalysed by GPI mannosyltransferase 4: Pigz (303872).
* (GlcN)1 (Ino(acyl)-P)1 (Man)4 (EtN)1 (P)1 <=> (GlcN)1 (Ino(acyl)-P)1 (Man)4 (EtN)2 (P)2. Phosphatidylethanolamine + G00140 <=> 1,2-Diacyl-sn-glycerol + G00141 (R05923, EC 2.7.-.-). Catalysed by GPI ethanolamine phosphate transferase 2/3 subunit F: Pigf; GPI ethanolamine phosphate transferase 3 subunit O: Pigo.
* (GlcN)1 (Ino(acyl)-P)1 (Man)4 (EtN)2 (P)2 <=> (GlcN)1 (Ino(acyl)-P)1 (Man)4 (EtN)3 (P)3. Phosphatidylethanolamine + G00141 <=> 1,2-Diacyl-sn-glycerol + G00151 (R05924, EC 2.7.-.-). Catalysed by GPI ethanolamine phosphate transferase 2/3 subunit F: Pigf; ethanolamine phosphate transferase 2 subunit G: Pigg.
* Menaquinone <=> Menaquinol. Menaquinone + H+ + NADH <=> Menaquinol + NAD+ (R02964, EC 1.6.5.2). Catalysed by NAD(P)H dehydrogenase (quinone): Nqo1 (24314).
* 2-Polyprenyl-6-methoxyphenol <=> 2-Polyprenyl-6-methoxy-1,4-benzoquinone. 2-Polyprenyl-6-methoxyphenol + Oxygen <=> 2-Polyprenyl-6-methoxy-1,4-benzoquinone + H2O (R08773, EC 1.14.13.-). Catalysed by 4-hydroxy-3-polyprenylbenzoate 5-hydroxylase / 2-methoxy-6-polyprenylphenol 4-hydroxylase: Coq6.
* 2-Polyprenyl-6-methoxy-1,4-benzoquinone <=> 2-Polyprenyl-3-methyl-6-methoxy-1,4-benzoquinone. 2-Polyprenyl-6-methoxy-1,4-benzoquinone + S-Adenosyl-L-methionine <=> 2-Polyprenyl-3-methyl-6-methoxy-1,4-benzoquinone + S-Adenosyl-L-homocysteine (R08774). Catalysed by 2-methoxy-6-polyprenyl-1,4-benzoquinol methylase: Coq5.
* 2-Polyprenyl-3-methyl-6-methoxy-1,4-benzoquinone <=> 2-Polyprenyl-3-methyl-5-hydroxy-6-methoxy-1,4-benzoquinone. 2-Polyprenyl-3-methyl-6-methoxy-1,4-benzoquinone + Reduced acceptor + Oxygen <=> 2-Polyprenyl-3-methyl-5-hydroxy-6-methoxy-1,4-benzoquinone + Acceptor + H2O (R08775, EC 1.14.13.-). Catalysed by 3-demethoxyubiquinol 3-hydroxylase: Coq7.
* L-Homocysteine <=> L-Methionine. S-Methyl-L-methionine + L-Homocysteine <=> 2 L-Methionine (R11063, EC 2.1.1.10). Catalysed by homocysteine S-methyltransferase: Bhmt2 (365972).
* UDP-glucose <=> D-Glucose 1-phosphate. UDP-glucose + H2O <=> UMP + D-Glucose 1-phosphate (R00287, EC 3.6.1.9). Catalysed by ectonucleotide pyrophosphatase/phosphodiesterase family member 1/3: Enpp3, Enpp1.
* Sucrose <=> D-Glucose + D-Fructose. Sucrose + H2O <=> D-Fructose + D-Glucose (R00801, EC 3.2.1.10, 3.2.1.20, 3.2.1.48). Catalysed by sucrase-isomaltase: Si; maltase-glucoamylase: Mgam, Mgam2; lysosomal alpha-glucosidase: Gaa (367562); neutral alpha-glucosidase C: Ganc (24382).
* D-Glucose 1-phosphate <=> alpha-D-Glucose 1,6-bisphosphate. 3-Phospho-D-glyceroyl phosphate + D-Glucose 1-phosphate <=> 3-Phospho-D-glycerate + alpha-D-Glucose 1,6-bisphosphate (R01660, EC 2.7.1.106). Catalysed by glucose-1,6-bisphosphate synthase: Pgm2l1 (685076).
* alpha,alpha-Trehalose <=> D-Glucose. alpha,alpha-Trehalose + H2O <=> 2 D-Glucose (R00010, EC 3.2.1.28). Catalysed by alpha,alpha-trehalase: Treh (60576).
* Cellobiose <=> D-Glucose. Cellobiose + H2O <=> 2 D-Glucose (R00306, EC 3.2.1.21). Catalysed by beta-glucosidase: Gba3.
* Cellodextrin <=> Cellobiose. Cellodextrin + (n-2) H2O <=> (n-2) D-Glucose + Cellobiose (R02887, EC 3.2.1.21). Catalysed by beta-glucosidase: Gba3.
* beta-D-Glucoside <=> D-Glucose. beta-D-Glucoside + H2O <=> D-Glucose + ROH (R03527, EC 3.2.1.21). Catalysed by beta-glucosidase: Gba3.
* UDP-glucuronate <=> D-Glucuronate. UDP-glucuronate + H2O <=> UDP + D-Glucuronate (R08615, EC 2.4.1.17). Catalysed by glucuronosyltransferase: Ugt1a6a, 134478834, Ugt1a7c, Ugt1a1, Ugt2b, Ugt2b15, Ugt2b1, Ugt2b7, Ugt2a3, Ugt2b37, Ugt1a8, Ugt2b34, Ugt1a2, Ugt1a3, Ugt1a9, Ugt2b34l1, Ugt1a5, Ugt2a1, Ugt2b35.
* D-Glucuronolactone <=> D-Glucarate. D-Glucuronolactone + NAD+ + 2 H2O <=> D-Glucarate + NADH + H+ (R02957, EC 1.2.1.3). Catalysed by aldehyde dehydrogenase (NAD+): Aldh2, Aldh1b1, Aldh3a2; aldehyde dehydrogenase family 9 member A1: Aldh9a1; aldehyde dehydrogenase family 7 member A1: Aldh7a1.
* L-Arabitol <=> L-Arabinose. L-Arabitol + NAD+ <=> L-Arabinose + NADH + H+ (R01758, EC 1.1.1.21). Catalysed by aldehyde reductase: Akr1b7 (116463), Akr1b1 (24192), Akr1b15 (286921), Akr1b10 (296972).
* L-Arabitol <=> L-Arabinose. L-Arabitol + NADP+ <=> L-Arabinose + NADPH + H+ (R01759, EC 1.1.1.21). Catalysed by aldehyde reductase: Akr1b7, Akr1b1, Akr1b15, Akr1b10.
* (GlcNAc)3 (Man)3 (Asn)1 <=> (GlcNAc)3 (LFuc)1 (Man)3 (Asn)1. GDP-L-fucose + G00014 <=> GDP + G10770 (R09319, EC 2.4.1.68). Catalysed by glycoprotein 6-alpha-L-fucosyltransferase: Fut8.
* (Gal)1 (GlcNAc)3 (LFuc)1 (Man)3 (Asn)1 <=> (Gal)1 (GlcNAc)2 (LFuc)1 (Man)3 (Asn)1. G13057 + H2O <=> N-Acetyl-D-glucosamine + G13058 (R09323, EC 3.2.1.52). Catalysed by hexosaminidase: Hexd (100216475).
* Indole-3-acetaldehyde <=> Indole-3-acetate. Indole-3-acetaldehyde + NAD+ + H2O <=> Indole-3-acetate + NADH + H+ (R02678, EC 1.2.1.3). Catalysed by aldehyde dehydrogenase (NAD+): Aldh2, Aldh1b1, Aldh3a2; aldehyde dehydrogenase family 9 member A1: Aldh9a1; aldehyde dehydrogenase family 7 member A1: Aldh7a1.
* L-Tryptophan <=> Indolepyruvate. L-Tryptophan + H2O + Oxygen <=> Indolepyruvate + Ammonia + Hydrogen peroxide (R00677, EC 1.4.3.2). Catalysed by L-amino-acid oxidase: Il4i1, 4930438A08Rikl, Lao1.
* 3,4-Dihydroxyphenylacetaldehyde <=> 3,4-Dihydroxyphenylacetate. 3,4-Dihydroxyphenylacetaldehyde + NAD+ + H2O <=> 3,4-Dihydroxyphenylacetate + NADH + H+ (R03300, EC 1.2.1.5). Catalysed by aldehyde dehydrogenase (NAD(P)+): Aldh3b2-ps1, Aldh3b2l1, Aldh3b3l-ps1, Aldh3a1, Aldh3b1, Aldh3b3, Aldh3b2.
* 3,4-Dihydroxyphenylacetaldehyde <=> 3,4-Dihydroxyphenylacetate. 3,4-Dihydroxyphenylacetaldehyde + NADP+ + H2O <=> 3,4-Dihydroxyphenylacetate + NADPH + H+ (R03302, EC 1.2.1.5). Catalysed by aldehyde dehydrogenase (NAD(P)+): Aldh3b2-ps1, Aldh3b2l1, Aldh3b3l-ps1, Aldh3a1, Aldh3b1, Aldh3b3, Aldh3b2.
* L-Formylkynurenine <=> Formylanthranilate. L-Formylkynurenine + H2O <=> Formylanthranilate + L-Alanine (R03936, EC 3.7.1.3). Catalysed by kynureninase: Kynu.
* Formylanthranilate <=> Anthranilate. Formylanthranilate + H2O <=> Formate + Anthranilate (R00988, EC 3.5.1.9). Catalysed by arylformamidase: Afmid.
* Anthranilate <=> L-Kynurenine. L-Kynurenine + H2O <=> Anthranilate + L-Alanine (R00987, EC 3.7.1.3). Catalysed by kynureninase: Kynu.
* L-Kynurenine <=> 4-(2-Aminophenyl)-2,4-dioxobutanoate. L-Kynurenine + 2-Oxoglutarate <=> 4-(2-Aminophenyl)-2,4-dioxobutanoate + L-Glutamate (R01956, EC 2.6.1.7). Catalysed by kynurenine---oxoglutarate transaminase / cysteine-S-conjugate beta-lyase / glutamine---phenylpyruvate transaminase: Kyat1, Kyat3; kynurenine/2-aminoadipate aminotransferase: Aadat.
* 3-Hydroxyanthranilate <=> Cinnavalininate. 2 3-Hydroxyanthranilate + 4 Oxygen <=> Cinnavalininate + 2 Superoxide + 2 Hydrogen peroxide + 2 H+ (R02670, EC 1.11.1.6). Catalysed by catalase: Cat.
* Nicotinate D-ribonucleotide <=> Nicotinate. Nicotinate D-ribonucleotide + Diphosphate + ADP + Orthophosphate <=> Nicotinate + 5-Phospho-alpha-D-ribose 1-diphosphate + ATP + H2O + H+ (R01724, EC 6.3.4.21). Catalysed by nicotinate phosphoribosyltransferase: Naprt (315085).
* Nicotinamide <=> 1-Methylnicotinamide. S-Adenosyl-L-methionine + Nicotinamide + H+ <=> S-Adenosyl-L-homocysteine + 1-Methylnicotinamide (R01269, EC 2.1.1.1). Catalysed by nicotinamide N-methyltransferase: Nnmt (300691).
* 1-Methylnicotinamide <=> N1-Methyl-4-pyridone-5-carboxamide. 1-Methylnicotinamide + Oxygen + H2O <=> N1-Methyl-4-pyridone-5-carboxamide + Hydrogen peroxide + H+ (R04085, EC 1.2.3.1). Catalysed by aldehyde oxidase: Aox2, Aox4, Aox3, Aox1.
* 1-Methylnicotinamide <=> N1-Methyl-2-pyridone-5-carboxamide. 1-Methylnicotinamide + Oxygen + H2O <=> N1-Methyl-2-pyridone-5-carboxamide + Hydrogen peroxide + H+ (R08408, EC 1.2.3.1). Catalysed by aldehyde oxidase: Aox2, Aox4, Aox3, Aox1.
* Nicotinate D-ribonucleotide <=> Deamino-NAD+. Deamino-NAD+ + H2O <=> AMP + Nicotinate D-ribonucleotide (R03004, EC 3.6.1.22, 3.6.1.9). Catalysed by ectonucleotide pyrophosphatase/phosphodiesterase family member 1/3: Enpp3, Enpp1; NAD+ diphosphatase: Nudt12 (367323), Nudt13 (682978).
* Nicotinate D-ribonucleotide <=> Nicotinate D-ribonucleoside. Nicotinate D-ribonucleotide + H2O <=> Nicotinate D-ribonucleoside + Orthophosphate (R03346, EC 3.1.3.5). Catalysed by 5'-nucleotidase: Nt5c, Nt5c2, Nt5m, Nt5c1b, Nt5c1a; 5'-nucleotidase: Nt5e.
* Nicotinate D-ribonucleoside <=> Nicotinate. Nicotinate D-ribonucleoside + Orthophosphate <=> Nicotinate + alpha-D-Ribose 1-phosphate + H+ (R02295, EC 2.4.2.1). Catalysed by purine-nucleoside phosphorylase: Pnp.
* Nicotinate D-ribonucleotide <=> Nicotinate D-ribonucleoside. Nicotinate D-ribonucleotide + ADP <=> Nicotinate D-ribonucleoside + ATP (R03347, EC 2.7.1.173). Catalysed by nicotinamide/nicotinate riboside kinase: Nmrk2 (100912521), Nmrk1 (499330).
* NAD+ <=> Nicotinamide. NAD+ + H2O <=> Nicotinamide + ADP-ribose (R00102, EC 3.2.2.5, 3.2.2.6). Catalysed by ADP-ribosyl cyclase 1: Cd38 (25668); ADP-ribosyl cyclase 2: Bst1 (81506); ADP-ribosyltransferase 2 / NAD+ glycohydrolase: Art2b (293152); NAD(+) hydrolase SARM1: Sarm1 (287545).
* NAD+ <=> NADP+. ATP + NAD+ <=> ADP + NADP+ (R00104, EC 2.7.1.23). Catalysed by NAD+ kinase: Nadk (100125370), Nadk2 (365699).
* NAD+ <=> Nicotinamide. NAD+ + Histone N6-acetyl-L-lysine + H2O <=> Nicotinamide + Histone-L-lysine + O-Acetyl-ADP-ribose + H+ (R10633, EC 2.3.1.286). Catalysed by NAD-dependent protein deacetylase sirtuin 1: Sirt1 (309757); NAD-dependent protein deacetylase sirtuin 2: Sirt2 (361532); NAD-dependent protein deacetylase sirtuin 3: Sirt3 (293615); NAD-dependent protein deacetylase/lipoamidase sirtuin 4: Sirt4 (304539); NAD-dependent protein deacetylase sirtuin 5: Sirt5 (306840); NAD-dependent protein deacetylase sirtuin 6: Sirt6 (299638); NAD-dependent protein deacetylase sirtuin 7: Sirt7 (303745).
* NAD+ <=> Nicotinamide. NAD+ + Protein N6-acetyl-L-lysine + H2O <=> Nicotinamide + Protein lysine + O-Acetyl-ADP-ribose + H+ (R10634, EC 2.3.1.286). Catalysed by NAD-dependent protein deacetylase sirtuin 1: Sirt1; NAD-dependent protein deacetylase sirtuin 2: Sirt2; NAD-dependent protein deacetylase sirtuin 3: Sirt3; NAD-dependent protein deacetylase/lipoamidase sirtuin 4: Sirt4; NAD-dependent protein deacetylase sirtuin 5: Sirt5; NAD-dependent protein deacetylase sirtuin 6: Sirt6; NAD-dependent protein deacetylase sirtuin 7: Sirt7.
* NAD+ <=> NADP+. NADPH + NAD+ + H+ <=> NADP+ + NADH + H+ (R13176, EC 7.1.1.1). Catalysed by proton-translocating NAD(P)+ transhydrogenase: Nnt (310378).
* dGDP <=> dGTP. dGTP + Pyruvate <=> dGDP + Phosphoenolpyruvate (R01858, EC 2.7.1.40). Catalysed by pyruvate kinase: Pkml1, Pkm-ps20, Pkm; pyruvate kinase isozymes R/L: Pklr.
* dGDP <=> dGMP. ATP + dGMP <=> ADP + dGDP (R02090, EC 2.7.4.8). Catalysed by guanylate kinase: Guk1.
* dCDP <=> dCMP. ATP + dCMP <=> ADP + dCDP (R01665, EC 2.7.4.14). Catalysed by UMP-CMP kinase: Cmpk1; UMP-CMP kinase 2, mitochondrial: Cmpk2.
* dCDP <=> dCMP. dCDP + H2O <=> dCMP + Orthophosphate (R01667, EC 3.6.1.12). Catalysed by dCTP diphosphatase: Dctpp1.
* Links Enzyme N6-(lipoyl)lysine + 4-Methyl-2-oxopentanoate and [Dihydrolipoyllysine-residue (2-methylpropanoyl)transferase] S-(3-methylbutanoyl)dihydrolipoyllysine. 4-Methyl-2-oxopentanoate + Enzyme N6-(lipoyl)lysine <=> [Dihydrolipoyllysine-residue (2-methylpropanoyl)transferase] S-(3-methylbutanoyl)dihydrolipoyllysine + CO2 (R01702, EC 1.2.4.4). Catalysed by 2-oxoisovalerate dehydrogenase E1 component subunit alpha: Bckdha; 2-oxoisovalerate dehydrogenase E1 component subunit beta: Bckdhb.
* L-Arginine <=> N(omega)-Hydroxyarginine. L-Arginine + Oxygen + NADPH + H+ <=> N(omega)-Hydroxyarginine + NADP+ + H2O (R00558, EC 1.14.13.39). Catalysed by nitric-oxide synthase, brain: Nos1 (24598); nitric-oxide synthase, inducible: Nos2 (24599); nitric-oxide synthase, endothelial: Nos3 (24600).
* N(omega)-Hydroxyarginine <=> Nitric oxide. NADPH + 2 N(omega)-Hydroxyarginine + 2 Oxygen + H+ <=> NADP+ + 2 Nitric oxide + 2 L-Citrulline + 2 H2O (R00111, EC 1.14.13.39). Catalysed by nitric-oxide synthase, brain: Nos1; nitric-oxide synthase, inducible: Nos2; nitric-oxide synthase, endothelial: Nos3.
* 4-Guanidinobutanoate <=> 4-Aminobutanoate. L-Arginine + 4-Aminobutanoate <=> L-Ornithine + 4-Guanidinobutanoate (R01989, EC 2.1.4.1). Catalysed by glycine amidinotransferase: Gatm.
* 4-Aminobutanoate <=> Homocarnosine. ATP + L-Histidine + 4-Aminobutanoate <=> ADP + Orthophosphate + Homocarnosine (R01991, EC 6.3.2.11). Catalysed by carnosine synthase: Carns1.
* 4-Aminobutanoate <=> Homocarnosine. Homocarnosine + H2O <=> 4-Aminobutanoate + L-Histidine (R01992, EC 3.4.13.18, 3.4.13.20). Catalysed by beta-Ala-His dipeptidase: Cndp1; cytosolic nonspecific dipeptidase: Cndp2.
* 4-Guanidinobutanoate <=> 4-Aminobutanoate. 4-Guanidinobutanoate + H2O <=> 4-Aminobutanoate + Urea (R01990, EC 3.5.3.7). Catalysed by taurocyamine/4-guanidinobutanoate/3-guanidinopropanoate hydrolase: Agmat.
* D-Arginine <=> 5-Guanidino-2-oxopentanoate. D-Arginine + H2O + Oxygen <=> 5-Guanidino-2-oxopentanoate + Ammonia + Hydrogen peroxide (R02923, EC 1.4.3.3). Catalysed by D-amino-acid oxidase: Dao.
* L-Citrulline <=> L-Arginine. 2 L-Arginine + 4 Oxygen + 3 NADPH + 3 H+ <=> 2 Nitric oxide + 2 L-Citrulline + 3 NADP+ + 4 H2O (R00557, EC 1.14.13.39). Catalysed by nitric-oxide synthase, brain: Nos1; nitric-oxide synthase, inducible: Nos2; nitric-oxide synthase, endothelial: Nos3.
* Pyridoxal phosphate <=> Pyridoxamine phosphate. Pyridoxamine phosphate + H2O + Oxygen <=> Pyridoxal phosphate + Ammonia + Hydrogen peroxide (R00277, EC 1.4.3.5). Catalysed by pyridoxamine 5'-phosphate oxidase: Pnpo.
* Pyridoxamine phosphate <=> Pyridoxamine. ATP + Pyridoxamine <=> ADP + Pyridoxamine phosphate (R02493, EC 2.7.1.35). Catalysed by pyridoxine kinase: Pdxkl1, Pdxk.
* Pyridoxamine phosphate <=> Pyridoxamine. Pyridoxamine + Orthophosphate <=> Pyridoxamine phosphate + H2O (R02494, EC 3.1.3.74). Catalysed by pyridoxal phosphatase: Pdxp; pyridoxal phosphate phosphatase PHOSPHO2: Phospho2.
* D-Gluconic acid <=> D-Glucono-1,5-lactone. D-Glucono-1,5-lactone + H2O <=> D-Gluconic acid (R01519, EC 3.1.1.17). Catalysed by gluconolactonase: Rgn.
* D-Gluconic acid <=> 6-Phospho-D-gluconate. ATP + D-Gluconic acid <=> ADP + 6-Phospho-D-gluconate (R01737, EC 2.7.1.12). Catalysed by gluconokinase: Idnk (498695).
* Tryptamine <=> Indole-3-acetaldehyde. Tryptamine + H2O + Oxygen <=> Indole-3-acetaldehyde + Ammonia + Hydrogen peroxide (R02173, EC 1.4.3.22, 1.4.3.4). Catalysed by monoamine oxidase: Maob, Maoa; diamine oxidase: Svs1 (297081), Doxl1 (312316), Doxl2 (312317), Aoc1 (65029).
* Tryptamine <=> N-Methyltryptamine. S-Adenosyl-L-methionine + Tryptamine <=> S-Adenosyl-L-homocysteine + N-Methyltryptamine (R02174, EC 2.1.1.49). Catalysed by methyltransferase: Inmt (368066).
* Pregnenolone <=> 3beta-Hydroxypregn-5-en-20-one sulfate. Pregnenolone + Sulfate <=> 3beta-Hydroxypregn-5-en-20-one sulfate + H2O (R08942, EC 3.1.6.2). Catalysed by steryl-sulfatase: Sts.
* Pregnenolone <=> 3beta-Hydroxypregn-5-en-20-one sulfate. Pregnenolone + 3'-Phosphoadenylyl sulfate <=> 3beta-Hydroxypregn-5-en-20-one sulfate + Adenosine 3',5'-bisphosphate (R08978, EC 2.8.2.2). Catalysed by alcohol sulfotransferase: Sult2b1.
* 17alpha-Hydroxyprogesterone <=> Androstenedione. 17alpha-Hydroxyprogesterone + [Reduced NADPH---hemoprotein reductase] + Oxygen <=> Androstenedione + Acetate + [Oxidized NADPH---hemoprotein reductase] + H2O (R08518, EC 1.14.14.32). Catalysed by steroid 17alpha-monooxygenase / 17alpha-hydroxyprogesterone deacetylase: Cyp17a1.
* Androstenedione <=> 11beta-Hydroxyandrost-4-ene-3,17-dione. 2 Reduced adrenal ferredoxin + Androstenedione + Oxygen + 2 H+ <=> 11beta-Hydroxyandrost-4-ene-3,17-dione + 2 Oxidized adrenal ferredoxin + H2O (R02725, EC 1.14.15.4). Catalysed by steroid 11beta-monooxygenase: Cyp11b2l1, Cyp11b2, Cyp11b3, Cyp11b1.
* 11beta-Hydroxyandrost-4-ene-3,17-dione <=> Adrenosterone. 11beta-Hydroxyandrost-4-ene-3,17-dione + NADP+ <=> Adrenosterone + NADPH + H+ (R04758, EC 1.1.1.146). Catalysed by corticosteroid 11-beta-dehydrogenase isozyme 1: Hsd11b1.
* Androstenedione <=> 5alpha-Androstane-3,17-dione. 5alpha-Androstane-3,17-dione + NADP+ <=> Androstenedione + NADPH + H+ (R10242, EC 1.3.1.22). Catalysed by 3-oxo-5-alpha-steroid 4-dehydrogenase 1: Srd5a1; 3-oxo-5-alpha-steroid 4-dehydrogenase 2: Srd5a2; 3-oxo-5-alpha-steroid 4-dehydrogenase 3 / polyprenol reductase: Srd5a3.
* 5alpha-Androstane-3,17-dione <=> Dihydrotestosterone. 5alpha-Androstane-3,17-dione + NADPH + H+ <=> Dihydrotestosterone + NADP+ (R13220, EC 1.1.1.51, 1.1.1.64). Catalysed by aldo-keto reductase family 1 member C3: Akr1c8; testosterone 17beta-dehydrogenase (NADP+): Hsd17b3.
* 5alpha-Androstane-3,17-dione <=> Dihydrotestosterone. 5alpha-Androstane-3,17-dione + NADH + H+ <=> Dihydrotestosterone + NAD+ (R13221, EC 1.1.1.51). Catalysed by aldo-keto reductase family 1 member C3: Akr1c8.
* Androsterone <=> 5alpha-Androstane-3,17-dione. Androsterone + NAD+ <=> 5alpha-Androstane-3,17-dione + NADH + H+ (R02476, EC 1.1.1.239, 1.1.1.-). Catalysed by 17beta-estradiol 17-dehydrogenase / all-trans-retinol dehydrogenase (NAD+) / 3alpha(17beta)-hydroxysteroid dehydrogenase (NAD+): 134479803, Hsd17b6; 11-cis-retinol dehydrogenase / 3alpha-hydroxysteroid dehydrogenase: Rdh5; retinol dehydrogenase / 3alpha-hydroxysteroid dehydrogenase: Dhrs9.
* Androsterone <=> Androsterone glucuronide. Androsterone + UDP-glucuronate <=> Androsterone glucuronide + UDP (R02478, EC 2.4.1.17). Catalysed by glucuronosyltransferase: Ugt1a6a, 134478834, Ugt1a7c, Ugt1a1, Ugt2b, Ugt2b15, Ugt2b1, Ugt2b7, Ugt2a3, Ugt2b37, Ugt1a8, Ugt2b34, Ugt1a2, Ugt1a3, Ugt1a9, Ugt2b34l1, Ugt1a5, Ugt2a1, Ugt2b35.
* Progesterone <=> 20alpha-Hydroxy-4-pregnen-3-one. 20alpha-Hydroxy-4-pregnen-3-one + NAD+ <=> Progesterone + NADH + H+ (R02207, EC 1.1.1.149). Catalysed by 20alpha/3alpha-hydroxysteroid dehydrogenase / dihydrodiol dehydrogenase: Akr1c2 (291283), Akr1c1 (307092); 20alpha-hydroxysteroid dehydrogenase: Akr1c3 (171516).
* Progesterone <=> 20alpha-Hydroxy-4-pregnen-3-one. 20alpha-Hydroxy-4-pregnen-3-one + NADP+ <=> Progesterone + NADPH + H+ (R02209, EC 1.1.1.149). Catalysed by 20alpha/3alpha-hydroxysteroid dehydrogenase / dihydrodiol dehydrogenase: Akr1c2, Akr1c1; 20alpha-hydroxysteroid dehydrogenase: Akr1c3.
* Progesterone <=> 5beta-Pregnane-3,20-dione. 5beta-Pregnane-3,20-dione + Acceptor <=> Progesterone + Reduced acceptor (R02215, EC 1.3.99.6). Catalysed by 3-oxo-5-beta-steroid 4-dehydrogenase: Akr1d1.
* Progesterone <=> 11beta-Hydroxyprogesterone. Progesterone + 2 Reduced ferredoxin + Oxygen + 2 H+ <=> 11beta-Hydroxyprogesterone + 2 Oxidized ferredoxin + H2O (R02218, EC 1.14.15.4). Catalysed by steroid 11beta-monooxygenase: Cyp11b2l1, Cyp11b2, Cyp11b3, Cyp11b1.
* 11beta-Hydroxyprogesterone <=> Corticosterone. 11beta-Hydroxyprogesterone + [Reduced NADPH---hemoprotein reductase] + Oxygen <=> Corticosterone + [Oxidized NADPH---hemoprotein reductase] + H2O (R03849, EC 1.14.14.16). Catalysed by steroid 21-monooxygenase: Cyp21a1.
* Progesterone <=> 5beta-Pregnane-3,20-dione. Progesterone + NADPH + H+ <=> 5beta-Pregnane-3,20-dione + NADP+ (R02219, EC 1.3.1.3). Catalysed by 3-oxo-5-beta-steroid 4-dehydrogenase: Akr1d1.
* Dehydroepiandrosterone <=> Dehydroepiandrosterone sulfate. Dehydroepiandrosterone sulfate + H2O <=> Dehydroepiandrosterone + Sulfate (R03404, EC 3.1.6.2). Catalysed by steryl-sulfatase: Sts.
* Dehydroepiandrosterone <=> Dehydroepiandrosterone sulfate. 3'-Phosphoadenylyl sulfate + Dehydroepiandrosterone <=> Adenosine 3',5'-bisphosphate + Dehydroepiandrosterone sulfate (R03405, EC 2.8.2.2). Catalysed by alcohol sulfotransferase: Sult2b1.
* Estrone <=> Estrone 3-sulfate. 3'-Phosphoadenylyl sulfate + Estrone <=> Adenosine 3',5'-bisphosphate + Estrone 3-sulfate (R02350, EC 2.8.2.4). Catalysed by estrone sulfotransferase: Sult1e1 (360268).
* Estrone <=> Estradiol-17beta. Estradiol-17beta + NAD+ <=> Estrone + NADH + H+ (R02352, EC 1.1.1.51, 1.1.1.62). Catalysed by 17beta-estradiol 17-dehydrogenase: Hsd17b1 (25322); aldo-keto reductase family 1 member C3: Akr1c8; 17beta-estradiol 17-dehydrogenase / very-long-chain 3-oxoacyl-CoA reductase: Hsd17b12 (84013); 17beta-estradiol 17-dehydrogenase / 3alpha(17beta)-hydroxysteroid dehydrogenase (NAD+): Hsd17b2; 17beta-estradiol 17-dehydrogenase / all-trans-retinol dehydrogenase (NAD+) / 3alpha(17beta)-hydroxysteroid dehydrogenase (NAD+): 134479803, Hsd17b6; 17beta-estradiol 17-dehydrogenase / 3alpha(17beta)-hydroxysteroid dehydrogenase (NAD+) / 3-oxoacyl-[acyl-carrier protein] reductase alpha subunit: Hsd17b8; 17beta-estradiol 17-dehydrogenase / 3beta-hydroxysteroid 3-dehydrogenase: Hsd17b7.
* Estradiol-17beta <=> 19-Oxotestosterone. 19-Oxotestosterone + Oxygen + [Reduced NADPH---hemoprotein reductase] <=> Estradiol-17beta + Formate + [Oxidized NADPH---hemoprotein reductase] + H2O (R03087, EC 1.14.14.14). Catalysed by aromatase: Cyp19a1.
* 19-Oxotestosterone <=> 19-Hydroxytestosterone. 19-Hydroxytestosterone + [Reduced NADPH---hemoprotein reductase] + Oxygen <=> 19-Oxotestosterone + [Oxidized NADPH---hemoprotein reductase] + 2 H2O (R04761, EC 1.14.14.14). Catalysed by aromatase: Cyp19a1.
* 19-Hydroxytestosterone <=> Testosterone. Testosterone + [Reduced NADPH---hemoprotein reductase] + Oxygen <=> 19-Hydroxytestosterone + [Oxidized NADPH---hemoprotein reductase] + H2O (R02501, EC 1.14.14.14). Catalysed by aromatase: Cyp19a1.
* Testosterone <=> Androstenediol. Testosterone + H+ + NADH <=> Androstenediol + NAD+ (R02499, EC 1.1.1.145, 5.3.3.1). Catalysed by 3beta-hydroxy-Delta5-steroid dehydrogenase / steroid Delta-isomerase: Hsd3b5, Hsd3b2, Hsd3b1, Hsd3b3.
* Androstenediol <=> Dehydroepiandrosterone. Androstenediol + NAD+ <=> Dehydroepiandrosterone + NADH + H+ (R03406, EC 1.1.1.51). Catalysed by aldo-keto reductase family 1 member C3: Akr1c8.
* Androstenediol <=> Dehydroepiandrosterone. Androstenediol + NADP+ <=> Dehydroepiandrosterone + NADPH + H+ (R03407, EC 1.1.1.51). Catalysed by aldo-keto reductase family 1 member C3: Akr1c8.
* Estradiol-17beta <=> Estriol. Estradiol-17beta + H+ + Oxygen + NADPH <=> Estriol + NADP+ + H2O (R03089, EC 1.14.14.1). Catalysed by cytochrome P450 family 1 subfamily A1: Cyp1a1.

The pathway described above: Metabolic pathways - Rattus norvegicus (rat)
KEGG pathway rno01100
